Capnocytophaga_2 (cgj-tang/MAMBO_MCMC_run): Transport
Organism: an organism or community that the file does not name
63 reactions and 21 genes.
The model file names no subsystems; reactions are grouped by the subsystem or pathway that their identifiers have in BiGG, VMH, KEGG or MetaCyc, so a group may be only a fragment of its pathway.

- L-Glutamate [extracellular_0] + Na+ [extracellular_0] <-> L-Glutamate [cytosol_0] + Na+ [cytosol_0]. GLUt4i, encoded by kb|g.2244.peg.1218.
- H+ [extracellular_0] + Inosine [extracellular_0] <-> H+ [cytosol_0] + Inosine [cytosol_0]. INSt2r, encoded by kb|g.2244.peg.1820.
- Zn2+ [cytosol_0] + H+ [extracellular_0] + K+ [extracellular_0] <-> Zn2+ [extracellular_0] + H+ [cytosol_0] + K+ [cytosol_0]. ZN2t4, encoded by kb|g.2244.peg.518.
- 0.5 O2 [cytosol_0] + 2 H+ [cytosol_0] + Menaquinol 8 [cytosol_0] -> H2O [cytosol_0] + 2 H+ [extracellular_0] + Menaquinone 8 [cytosol_0]. cytochrome oxidase bd (menaquinol-8: 2 protons), encoded by kb|g.2244.peg.1791.
- H+ [extracellular_0] + K+ [cytosol_0] <-> H+ [cytosol_0] + K+ [extracellular_0]. potassium transport out via proton antiport (EC 2.A.37.-.-), encoded by (kb|g.2244.peg.508) or (kb|g.2244.peg.901).
- H+ [extracellular_0] + Deoxyinosine [extracellular_0] <-> H+ [cytosol_0] + Deoxyinosine [cytosol_0]. deoxyinosine transport in via proton symport, encoded by kb|g.2244.peg.1820.
- 0.5 O2 [cytosol_0] + 2.5 H+ [cytosol_0] + Ubiquinol-8 [cytosol_0] -> H2O [cytosol_0] + 2.5 H+ [extracellular_0] + Ubiquinone-8 [cytosol_0]. cytochrome oxidase bo3 (ubiquinol-8: 2.5 protons), encoded by unknown genes and (kb|g.2244.peg.1791) and unknown genes.
- H+ [extracellular_0] + Deoxyadenosine [extracellular_0] <-> H+ [cytosol_0] + Deoxyadenosine [cytosol_0]. DADNt2, encoded by unknown gene and (kb|g.2244.peg.1820).
- Nicotinamide ribonucleotide [extracellular_0] <-> Nicotinamide ribonucleotide [cytosol_0]. NMN permease, encoded by kb|g.2244.peg.996.
- Phosphate [cytosol_0] + H+ [cytosol_0] -> Phosphate [extracellular_0] + H+ [extracellular_0]. PIt6 (EC 2.A.20.-.-), encoded by kb|g.2244.peg.1107.
- H+ [extracellular_0] + L-Valine [extracellular_0] <-> H+ [cytosol_0] + L-Valine [cytosol_0]. L-valine transport in via proton symport, encoded by kb|g.2244.peg.1996.
- H2O [cytosol_0] + ATP [cytosol_0] + Fe2+ [extracellular_0] -> ADP [cytosol_0] + Phosphate [cytosol_0] + H+ [cytosol_0] + Fe2+ [cytosol_0]. iron (II) transport via ABC system, encoded by kb|g.2244.peg.1619.
- H+ [extracellular_0] + Cytidine [extracellular_0] <-> H+ [cytosol_0] + Cytidine [cytosol_0]. Cytidine ion-coupled transport, encoded by kb|g.2244.peg.1820.
- H+ [extracellular_0] + Deoxyguanosine [extracellular_0] <-> H+ [cytosol_0] + Deoxyguanosine [cytosol_0]. deoxyguanosine transport in via proton symport, encoded by kb|g.2244.peg.1820.
- Cl- [extracellular_0] <-> Cl- [cytosol_0]. chlorideion transport out via diffusion, encoded by unknown gene.
- H+ [extracellular_0] + Uridine [extracellular_0] <-> H+ [cytosol_0] + Uridine [cytosol_0]. Uridine ion-coupled transport, encoded by kb|g.2244.peg.1820.
- PPi [extracellular_0] + H+ [extracellular_0] <-> PPi [cytosol_0] + H+ [cytosol_0]. phosphate ABC transporter permease protein, encoded by kb|g.2244.peg.1107.
- H+ [extracellular_0] + Thymidine [extracellular_0] <-> H+ [cytosol_0] + Thymidine [cytosol_0]. Thymidine ion-coupled transport, encoded by kb|g.2244.peg.1820.
- H+ [extracellular_0] + L-Isoleucine [extracellular_0] <-> H+ [cytosol_0] + L-Isoleucine [cytosol_0]. Branched chain amino acid:H+ symporter (Isoleucine), encoded by kb|g.2244.peg.1996.
- H2O [cytosol_0] + ATP [cytosol_0] + Cd2+ [cytosol_0] -> ADP [cytosol_0] + Phosphate [cytosol_0] + H+ [cytosol_0] + Cd2+ [extracellular_0]. cadmium transport out via ABC system (EC 3.6.3.3, 3.6.3.46, 3.A.3.-.-), encoded by kb|g.2244.peg.2254.
- H+ [extracellular_0] + K+ [extracellular_0] + Cd2+ [cytosol_0] <-> H+ [cytosol_0] + K+ [cytosol_0] + Cd2+ [extracellular_0]. cadminum transport out via antiport, encoded by kb|g.2244.peg.518.
- H2O [cytosol_0] + ATP [cytosol_0] + Hg2+ [cytosol_0] -> ADP [cytosol_0] + Phosphate [cytosol_0] + H+ [cytosol_0] + Hg2+ [extracellular_0]. Mercury (Hg+2) ABC transporter, encoded by kb|g.2244.peg.2254.
- Sulfate [extracellular_0] + H+ [extracellular_0] <-> Sulfate [cytosol_0] + H+ [cytosol_0]. sulfate transport in via proton symport (EC 2.A.53.-.-), encoded by unknown gene.
- H+ [extracellular_0] + L-Lactate [extracellular_0] <-> H+ [cytosol_0] + L-Lactate [cytosol_0]. L-lactate reversible transport via proton symport, encoded by kb|g.2244.peg.1073.
- H+ [extracellular_0] + Deoxyuridine [extracellular_0] <-> H+ [cytosol_0] + Deoxyuridine [cytosol_0]. deoxyuridine transport in via proton symport, encoded by kb|g.2244.peg.1820.
- L-Tryptophan [extracellular_0] + H+ [extracellular_0] <-> L-Tryptophan [cytosol_0] + H+ [cytosol_0]. L-tryptophan transport in via proton symport (EC 2.A.3.1.-), encoded by (kb|g.2244.peg.298) or (kb|g.2244.peg.579) or (kb|g.2244.peg.296).
- H+ [cytosol_0] + Na+ [extracellular_0] <-> H+ [extracellular_0] + Na+ [cytosol_0]. Proton sodium antiport, encoded by (unknown gene and (kb|g.2244.peg.1725)) or (kb|g.2244.peg.112) or (kb|g.2244.peg.1725).
- H2O [cytosol_0] + ATP [cytosol_0] + Pb [cytosol_0] -> ADP [cytosol_0] + Phosphate [cytosol_0] + H+ [cytosol_0] + Pb [extracellular_0]. Lead (Pb+2) ABC transporter, encoded by kb|g.2244.peg.2254.
- H+ [extracellular_0] + Adenosine [extracellular_0] <-> H+ [cytosol_0] + Adenosine [cytosol_0]. ADNt2r, encoded by kb|g.2244.peg.1820.
- Co2+ [cytosol_0] <-> Co2+ [extracellular_0]. cobalt transport in/out via permease (no H+), encoded by kb|g.2244.peg.1506.
- Urea [extracellular_0] <-> Urea [cytosol_0]. Urea transport via facilitate diffusion, encoded by unknown gene.
- H+ [extracellular_0] + L-Leucine [extracellular_0] <-> H+ [cytosol_0] + L-Leucine [cytosol_0]. Branched chain amino acid:H+ symporter (Leucine), encoded by kb|g.2244.peg.1996.
- H+ [extracellular_0] + Deoxycytidine [extracellular_0] <-> H+ [cytosol_0] + Deoxycytidine [cytosol_0]. Deoxycytidine ion-coupled transport, encoded by kb|g.2244.peg.1820.
- H2O [cytosol_0] + ATP [cytosol_0] + fe3 [extracellular_0] -> ADP [cytosol_0] + Phosphate [cytosol_0] + H+ [cytosol_0] + fe3 [cytosol_0]. Fe3+-ABC transport (EC 3.6.3.30, 7.2.2.e), encoded by unknown gene.
- H2O [cytosol_0] -> H2O [extracellular_0]. H2Ot5, encoded by unknown gene.
- CO2 [extracellular_0] <-> CO2 [cytosol_0]. CO2 transport via diffusion, encoded by unknown gene.
- O2 [extracellular_0] <-> O2 [cytosol_0]. O2 transport via diffusion, encoded by unknown gene.
- Menaquinone 7 [extracellular_0] -> Menaquinone 7 [cytosol_0]. Menaquinone transport, encoded by unknown gene.
- H+ [extracellular_0] + Putrescine [extracellular_0] -> H+ [cytosol_0] + Putrescine [cytosol_0]. Putrescine transport in via proton symport, encoded by unknown gene.
- H+ [extracellular_0] + L-Tyrosine [extracellular_0] -> H+ [cytosol_0] + L-Tyrosine [cytosol_0]. TYRt6 (EC 2.A.3.1.-), encoded by unknown gene.
- H+ [extracellular_0] + Thiamine phosphate [extracellular_0] -> H+ [cytosol_0] + Thiamine phosphate [cytosol_0]. Trimetaphosphate transport in via proton symport, encoded by unknown gene.
- Lanosterol [extracellular_0] -> Lanosterol [cytosol_0]. ATP-dependent permease AUS1, encoded by unknown gene.
- H2O [cytosol_0] + ATP [cytosol_0] + L-alanylglycine [extracellular_0] -> ADP [cytosol_0] + Phosphate [cytosol_0] + H+ [cytosol_0] + L-alanylglycine [cytosol_0]. Dipeptide transport via ABC system (ala-gly) (EC 3.6.3.23, 3.A.1.5.-), encoded by unknown gene.
- H2O [cytosol_0] + ATP [cytosol_0] + Heme [extracellular_0] -> ADP [cytosol_0] + Phosphate [cytosol_0] + Heme [cytosol_0] + H+ [cytosol_0]. Heme-ABC transport, encoded by unknown gene.
- L-Lysine [extracellular_0] + H+ [extracellular_0] -> L-Lysine [cytosol_0] + H+ [cytosol_0]. L-lysine reversible transport via proton symport, encoded by unknown gene.
- H+ [extracellular_0] + Folate [extracellular_0] -> H+ [cytosol_0] + Folate [cytosol_0]. FOLt, encoded by unknown gene.
- H2O [cytosol_0] + ATP [cytosol_0] + gly-pro-L [extracellular_0] -> ADP [cytosol_0] + Phosphate [cytosol_0] + H+ [cytosol_0] + gly-pro-L [cytosol_0]. Dipeptide transport via ABC system (gly-pro-L) (EC 3.A.1.5.-), encoded by unknown gene.
- Mn2+ [extracellular_0] + H+ [extracellular_0] -> Mn2+ [cytosol_0] + H+ [cytosol_0]. manganese transport in via proton symport (EC 2.A.55.-.-), encoded by unknown gene.
- H2O [cytosol_0] + ATP [cytosol_0] + Spermidine [extracellular_0] -> ADP [cytosol_0] + Phosphate [cytosol_0] + H+ [cytosol_0] + Spermidine [cytosol_0]. Spermidine-ABC transport (EC 3.6.3.31), encoded by unknown gene.
- Ca2+ [extracellular_0] + H+ [cytosol_0] -> Ca2+ [cytosol_0] + H+ [extracellular_0]. calcium transport in/out via proton antiporter (EC 2.A.19.-.-), encoded by unknown gene.
- CoA [extracellular_0] -> CoA [cytosol_0]. CoA transporter, encoded by unknown gene.
- H2O [cytosol_0] + ATP [cytosol_0] + Cys-Gly [extracellular_0] -> ADP [cytosol_0] + Phosphate [cytosol_0] + H+ [cytosol_0] + Cys-Gly [cytosol_0]. Dipeptide transport via ABC system (cgly) (EC 3.6.3.23, 3.A.1.5.-), encoded by unknown gene.
- H2O [cytosol_0] + ATP [cytosol_0] + met-L-ala-L [extracellular_0] -> ADP [cytosol_0] + Phosphate [cytosol_0] + H+ [cytosol_0] + met-L-ala-L [cytosol_0]. Dipeptide transport via ABC system (met-ala) (EC 3.A.1.5.-), encoded by unknown gene.
- 2 H+ [extracellular_0] + Dephospho-CoA [extracellular_0] -> 2 H+ [cytosol_0] + Dephospho-CoA [cytosol_0]. Dephospho-CoA transporter, encoded by unknown gene.
- H+ [extracellular_0] + Riboflavin [extracellular_0] -> H+ [cytosol_0] + Riboflavin [cytosol_0]. riboflavin transport in/out via proton symport, encoded by unknown gene.
- H2O [cytosol_0] + ATP [cytosol_0] + Ala-His [extracellular_0] -> ADP [cytosol_0] + Phosphate [cytosol_0] + H+ [cytosol_0] + Ala-His [cytosol_0]. Dipeptide transport via ABC system (ala-his) (EC 3.6.3.23, 3.A.1.5.-), encoded by unknown gene.
- L-Phenylalanine [extracellular_0] + H+ [extracellular_0] -> L-Phenylalanine [cytosol_0] + H+ [cytosol_0]. PHEt6 (EC 2.A.3.1.-), encoded by unknown gene.
- Mg [cytosol_0] <-> Mg [extracellular_0]. magnesium transport in/out via permease (no H+) (EC 1.A.35.-.-), encoded by (kb|g.2244.peg.1506) or (kb|g.2244.peg.1690).
- H2O [cytosol_0] + ATP [cytosol_0] + Mg [extracellular_0] -> ADP [cytosol_0] + Phosphate [cytosol_0] + H+ [cytosol_0] + Mg [cytosol_0]. magnesium transport via ABC system (EC 3.6.3.2, 7.2.2.m), encoded by unknown gene.
- L-Arginine [extracellular_0] + Ornithine [cytosol_0] <-> L-Arginine [cytosol_0] + Ornithine [extracellular_0]. arginine/ornithine antiporter, encoded by kb|g.2244.peg.1993.
- Ornithine [extracellular_0] -> Ornithine [cytosol_0]. ornithine transport via diffusion (extracellular to periplasm), encoded by unknown gene.
- H2O [cytosol_0] + ATP [cytosol_0] + Cu2+ [extracellular_0] -> ADP [cytosol_0] + Phosphate [cytosol_0] + Cu2+ [cytosol_0] + H+ [cytosol_0]. Copper transport via ABC system, encoded by (kb|g.2244.peg.2254) or (kb|g.2244.peg.1405).
- H2O [cytosol_0] + ATP [cytosol_0] + Cu2+ [cytosol_0] -> ADP [cytosol_0] + Phosphate [cytosol_0] + Cu2+ [extracellular_0] + H+ [cytosol_0]. Copper export via ATPase (EC 3.6.3.-, 3.6.3.4, 3.A.3.-.-), encoded by (kb|g.2244.peg.2254) or (kb|g.2244.peg.1405).